PEP-dependent transporter in an organism or community that the file does not name
Subsystem of GCF_040093915.1 (pascalaldo/bigg_models_data), a genome-scale metabolic model of an organism or community that the file does not name. It holds 6 reactions and 25 genes.
The model file names no subsystems; reactions are grouped by the subsystem or pathway that their identifiers have in BiGG, VMH, KEGG or MetaCyc, so a group may be only a fragment of its pathway.

reaction | equation | compartment | EC | gene rule | PMID
CELLBpts_2 | Cellobiose [extracellular space] + 2 H+ [cytosol] + Phosphoenolpyruvate [cytosol] → Cellobiose 6 phosphate C12H21O14P [cytosol] + Pyruvate [cytosol] | several | - | CLOINNGCF_040093915_17925 or CLOINNGCF_040093915_19105 or (CLOINNGCF_040093915_06415 and CLOINNGCF_040093915_19105 and CLOINNGCF_040093915_20340) or (CLOINNGCF_040093915_12030 and CLOINNGCF_040093915_12035 and CLOINNGCF_040093915_19660) or (CLOINNGCF_040093915_19005 and CLOINNGCF_040093915_19045 and CLOINNGCF_040093915_19660) | -
DACHpts | Diacetylchitobiose [extracellular space] + Phosphoenolpyruvate [cytosol] → Diacetylchitobiose-6-phosphate [cytosol] + Pyruvate [cytosol] | several | - | CLOINNGCF_040093915_01760 and CLOINNGCF_040093915_01765 and CLOINNGCF_040093915_01770 | -
FUCpts | L-fuculose [extracellular space] + Phosphoenolpyruvate [cytosol] → L-Fuculose 1-phosphate [cytosol] + Pyruvate [cytosol] | several | - | - | -
GLCADpts | Alpha D-glucose [extracellular space] + Phosphoenolpyruvate [cytosol] → Alpha-D-glucose 6 phosphate [cytosol] + Pyruvate [cytosol] | several | - | CLOINNGCF_040093915_09015 or CLOINNGCF_040093915_09030 or CLOINNGCF_040093915_14590 or CLOINNGCF_040093915_15330 or (CLOINNGCF_040093915_09030 and CLOINNGCF_040093915_15320) | -
SBTpts: D-sorbitol transport via PEP:Pyr PTS | Phosphoenolpyruvate [cytosol] + D-Sorbitol [extracellular space] → Pyruvate [cytosol] + D-Sorbitol 6-phosphate [cytosol] | several | - | (CLOINNGCF_040093915_12705 and CLOINNGCF_040093915_13445) or (CLOINNGCF_040093915_09400 and CLOINNGCF_040093915_20225 and CLOINNGCF_040093915_20230) or (CLOINNGCF_040093915_09430 and CLOINNGCF_040093915_20225 and CLOINNGCF_040093915_20230 and CLOINNGCF_040093915_20235) | -
TGTpts | Phosphoenolpyruvate [cytosol] + Tagatose [extracellular space] → Pyruvate [cytosol] + D-Tagatose 6-phosphate [cytosol] | several | - | CLOINNGCF_040093915_04885 | -

Genes: CLOINNGCF_040093915_17925, CLOINNGCF_040093915_19105, CLOINNGCF_040093915_06415, CLOINNGCF_040093915_20340, CLOINNGCF_040093915_12030, CLOINNGCF_040093915_12035, CLOINNGCF_040093915_19660, CLOINNGCF_040093915_19005, CLOINNGCF_040093915_19045, CLOINNGCF_040093915_01760, CLOINNGCF_040093915_01765, CLOINNGCF_040093915_01770, CLOINNGCF_040093915_09015, CLOINNGCF_040093915_09030, CLOINNGCF_040093915_14590, CLOINNGCF_040093915_15330, CLOINNGCF_040093915_15320, CLOINNGCF_040093915_12705, CLOINNGCF_040093915_13445, CLOINNGCF_040093915_09400, CLOINNGCF_040093915_20225, CLOINNGCF_040093915_20230, CLOINNGCF_040093915_09430, CLOINNGCF_040093915_20235, CLOINNGCF_040093915_04885